# Phenylalanine, tyrosine and tryptophan biosynthesis - Pseudoxanthomonas sp. JC1303
KEGG pathway psjc00400
Organism: Pseudoxanthomonas sp. JC1303
The steps and any description are KEGG's general ones. This genome's genes are matched to them by orthology.
Only part of this genome's gene assignments is listed here.
Class: Metabolism > Amino acid metabolism

Reactions
* 2-Dehydro-3-deoxy-D-arabino-heptonate 7-phosphate => 3-Dehydroquinate. 2-Dehydro-3-deoxy-D-arabino-heptonate 7-phosphate <=> 3-Dehydroquinate + Orthophosphate (R03083, EC 4.2.3.4). Catalysed by 3-dehydroquinate synthase: aroB (ACORQU_02435).
* Phenylpyruvate <=> L-Phenylalanine. L-Phenylalanine + 2-Oxoglutarate <=> Phenylpyruvate + L-Glutamate (R00694, EC 2.6.1.9). Catalysed by histidinol-phosphate aminotransferase: hisC (ACORQU_19440).
* 3-(4-Hydroxyphenyl)pyruvate <=> L-Tyrosine. L-Tyrosine + 2-Oxoglutarate <=> 3-(4-Hydroxyphenyl)pyruvate + L-Glutamate (R00734, EC 2.6.1.9). Catalysed by histidinol-phosphate aminotransferase: hisC.
